One subsystem of KBase model GCF_000145275.1, a genome-scale metabolic model of Clostridium cellulovorans 743B: 11 reactions and 15 genes.
The model file names no subsystems; reactions are grouped by the subsystem or pathway that their identifiers have in BiGG, VMH, KEGG or MetaCyc, so a group may be only a fragment of its pathway.

1. N-Acetyl-D-glucosamine-6-phosphate amidohydrolase, EC 3.5.1.25
   H2O + N-Acetyl-D-glucosamine 6-phosphate <=> Acetate + D-Glucosamine phosphate  (cytosol)
   Genes: CLOCEL_RS14755
   KEGG R02059

2. D-Glucosamine 1-phosphate 1,6-phosphomutase, EC 5.4.2.10
   D-Glucosamine1-phosphate <=> D-Glucosamine phosphate  (cytosol)
   Genes: CLOCEL_RS18300
   KEGG R02060

3. UDP-N-acetylmuramate:NADP+ oxidoreductase, EC 1.1.1.158, 1.3.1.98
   NADP + UDP-MurNAc <=> NADPH + H+ + UDP-N-acetylglucosamine enolpyruvate  (cytosol)
   Genes: CLOCEL_RS01990
   KEGG R03192

4. Phosphoenolpyruvate:UDP-N-acetyl-D-glucosamine 1-carboxyvinyl-transferase, EC 2.5.1.7
   UDP-N-acetylglucosamine + Phosphoenolpyruvate <=> Phosphate + UDP-N-acetylglucosamine enolpyruvate  (cytosol)
   Genes: CLOCEL_RS15265 and CLOCEL_RS21645
   KEGG R00660

5. Acetyl-CoA:D-glucosamine-1-phosphate N-acetyltransferase, EC 2.3.1.157
   Acetyl-CoA + D-Glucosamine1-phosphate => CoA + H+ + N-Acetyl-D-glucosamine1-phosphate  (cytosol)
   Genes: CLOCEL_RS19065
   KEGG R05332

6. UTP:N-acetyl-alpha-D-glucosamine-1-phosphate uridylyltransferase, EC 2.7.7.23
   UTP + N-Acetyl-D-glucosamine1-phosphate <=> PPi + UDP-N-acetylglucosamine  (cytosol)
   Genes: CLOCEL_RS19065
   KEGG R00416

7. UDP-N-acetyl-D-glucosamine 2-epimerase, EC 3.2.1.183, 5.1.3.14
   H2O + UDP-N-acetylglucosamine => UDP + N-Acetyl-D-mannosamine  (cytosol)
   Genes: CLOCEL_RS11935 and CLOCEL_RS15325 and CLOCEL_RS15710
   KEGG R00414

8. phosphoenolpyruvate:N-acetyl-D-mannosamine C-(1-carboxyvinyl)transferase (phosphate-hydrolysing, 2-carboxy-2-oxoethyl-forming), EC 2.5.1.56, 4.1.3.19
   H2O + Phosphoenolpyruvate + N-Acetyl-D-mannosamine => Phosphate + Neu5Ac  (cytosol)
   Genes: CLOCEL_RS11940
   KEGG R01804

9. N-acetyl-D-glucosamine 2-epimerase, EC 2.7.1.59, 5.1.3.8
   N-Acetyl-D-glucosamine <=> N-Acetyl-D-mannosamine  (cytosol)
   Genes: CLOCEL_RS16015
   KEGG R01207

10. UDP-N-acetyl-D-glucosamine 4-epimerase, EC 5.1.3.2, 5.1.3.7
   UDP-N-acetylglucosamine <=> UDP-N-acetyl-D-galactosamine  (cytosol)
   Genes: CLOCEL_RS09855 and CLOCEL_RS11960 and CLOCEL_RS04510 and CLOCEL_RS20450
   KEGG R00418

11. UDP-N-acetyl-D-glucosamine 2-epimerase, EC 5.1.3.14
   UDP-N-acetylglucosamine <=> UDP-N-acetyl-D-mannosamine  (cytosol)
   Genes: CLOCEL_RS15710 and CLOCEL_RS15325 and CLOCEL_RS11935
   KEGG R00420

Subsystem: Amino sugar and nucleotide sugar metabolism